Citrate cycle (TCA cycle) in an organism or community that the file does not name
Subsystem of mit1002_rast_omegga.mdl.all_sequential_gf_bio1 (wosnat/alteromonas_curation_feb2025), a genome-scale metabolic model of an organism or community that the file does not name. It holds 9 reactions and 9 genes.
The model file names no subsystems; reactions are grouped by the subsystem or pathway that their identifiers have in BiGG, VMH, KEGG or MetaCyc, so a group may be only a fragment of its pathway.

reaction | equation | compartment | EC | gene rule | PMID
Succinate:CoA ligase (ADP-forming) | ATP + CoA + Succinate ⇌ ADP + Phosphate + Succinyl-CoA | cytosol | 6.2.1.5 | 1872_gene and 1871_gene | -
succinyl-CoA:enzyme N6-(dihydrolipoyl)lysine S-succinyltransferase | Succinyl-CoA + Dihydrolipoamide ⇌ CoA + S-Succinyldihydrolipoamide | cytosol | 2.3.1.61 | 1870_gene | -
3-Carboxy-1-hydroxypropyl-ThPP:lipoamde | Lipoamide + 3-Carboxy-1-hydroxypropyl-ThPP ⇌ TPP + S-Succinyldihydrolipoamide | cytosol | 1.2.4.2 | 1869_gene | -
2-Oxoglutarate:Thiamin diphosphate 2-oxidoreductase(decarboxylating | 2-Oxoglutarate + TPP + H+ → CO2 + 3-Carboxy-1-hydroxypropyl-ThPP | cytosol | 1.2.4.2 | 1869_gene | -
(S)-malate hydro-lyase (fumarate-forming) | L-Malate ⇌ H2O + Fumarate | cytosol | 4.2.1.2 | 1930_gene | -
Isocitrate:NADP+ oxidoreductase (decarboxylating) | NADP + Isocitrate ⇌ NADPH + H+ + Oxalosuccinate | cytosol | 1.1.1.42 | 1754_gene | -
oxalosuccinate carboxy-lyase (2-oxoglutarate-forming) | H+ + Oxalosuccinate → CO2 + 2-Oxoglutarate | cytosol | 4.1.1.-, 1.1.1.42 | 1754_gene | -
isocitrate hydro-lyase (cis-aconitate-forming) | Isocitrate ⇌ H2O + cis-Aconitate | cytosol | 4.2.1.3 | (747_gene and 754_gene) or 362_gene | -
citrate hydro-lyase (cis-aconitate-forming) | Citrate ⇌ H2O + cis-Aconitate | cytosol | 4.2.1.3, 4.2.1.4 | (747_gene and 754_gene) or 362_gene | -